AGORA2 Helicobacter pylori Hp H 24b: Tetrahydrobiopterin metabolism
Organism: Helicobacter pylori Hp H 24b
3 reactions and 2 genes.
Reactions are grouped by the subsystem they have in other AGORA2 strains.

1. 6, 7-Dihydropteridine Reductase, EC 1.5.1.34
   6,7-dihydrobiopterin + H+ + NADH -> NAD+ + 5,6,7,8-tetrahydrobiopterin  (cytoplasm)
   Genes: AYS76_RS05495

2. GTP Cyclohydrolase I, EC 3.5.4.16
   GTP + H2O -> 7,8-dihydroneopterin 3-triphosphate(4-) + Formate + H+  (cytoplasm)
   Genes: 992094.3.1112_1.peg

3. NADPH:6, 7-Dihydropteridine Oxidoreductase Ec:1.5.1.34
   6,7-dihydrobiopterin + H+ + NADPH -> NADP+ + 5,6,7,8-tetrahydrobiopterin  (cytoplasm)
   Genes: AYS76_RS05495

Genes: AYS76_RS05495, 992094.3.1112_1.peg